AGORA2 Salmonella enterica subsp enterica serovar Agona str 64 H 00: Fructose and mannose metabolism
Organism: Salmonella enterica subsp enterica serovar Agona str 64 H 00
29 reactions and 59 genes.

reaction | equation | compartment | EC | gene rule | PMID
alpha-D-mannosyl-3-phosphoglycerate phosphohydrolase | 2-(alpha-D-Mannosyl)-3-phosphoglycerate + H2O ⇌ H+ + 2(alpha-D-Mannosyl)-D-glycerate + phosphate | cytosol | - | WP_000127031.1 | -
D-Fructose 2-phosphate phosphatase | beta-D-Fructose 2-phosphate + H2O ⇌ D-Fructose + H+ + phosphate | cytosol | - | WP_000830109.1 | -
Hexokinase (D-Fructose:ATP) | ATP + D-Fructose → ADP + D-Fructose 6-phosphate + H+ | cytosol | 2.7.1.1, 2.7.1.4 | WP_001219283.1 or SA64_RS27695 | -
ADP:D-fructose-6-phosphate 1-phosphotransferase | ADP + D-Fructose 6-phosphate ⇌ AMP + D-Fructose 1,6-bisphosphate + H+ | cytosol | - | SA64_RS25400 or WP_001520529.1 or WP_000350272.1 or WP_000844730.1 or SA64_RS15720 | -
mannitol-1-phosphate 5-dehydrogenase | D-Mannitol 1-phosphate + NAD+ ⇌ D-Fructose 6-phosphate + H+ + NADH | cytosol | 1.1.1.17 | (SA64_RS13935 or WP_031602417.1) or (WP_031602417.1 or SA64_RS13935) | -
Mannose-6-Phosphate Isomerase | D-Mannose 6-phosphate ⇌ D-Fructose 6-phosphate | cytosol | 5.3.1.8 | SA64_RS20745 or WP_001170625.1 or SA64_RS23040 or SA64_RS20640 or SA64_RS12390 | -
sorbitol-6-phosphate dehydrogenase | NAD+ + D-Sorbitol 6-phosphate ⇌ D-Fructose 6-phosphate + H+ + NADH | cytosol | 1.1.1.140 | SA64_RS08850 or SA64_RS08850 | -
Ketohexokinase | ATP + D-Fructose → ADP + D-Fructose 1-phosphate + H+ | cytosol | 2.7.1.3 | SA64_RS22760 | -
D-Fructose 1-Phosphate D-Glyceraldehyde-3-Phosphate-Lyase | D-Fructose 1-phosphate ⇌ Dihydroxyacetone phosphate + D-Glyceraldehyde | cytosol | 4.1.2.13 | SA64_RS07695 | -
L-fuculose 1-phosphate aldolase | L-Fuculose 1-phosphate ⇌ Dihydroxyacetone phosphate + (S)-lactaldehyde | cytosol | 4.1.2.17 | SA64_RS08145 or SA64_RS15305 | -
Rhamnulose-1-phosphate aldolase | L-Rhamnulose 1-phosphate ⇌ Dihydroxyacetone phosphate + (S)-lactaldehyde | cytosol | 4.1.2.19 | WP_001179685.1 or SA64_RS22725 | -
Triokinase | ATP + D-Glyceraldehyde → ADP + Glyceraldehyde 3-phosphate + H+ | cytosol | 2.7.1.28 | WP_000706331.1 or SA64_RS08215 or SA64_RS11045 or WP_000706369.1 or SA64_RS15870 or WP_000706487.1 | -
xylose isomerase | D-glucose ⇌ D-Fructose | cytosol | 5.3.1.5 | (WP_001149561.1 or SA64_RS14070) or (SA64_RS21900 or WP_000790027.1) | -
ATP:erythritol 4-phosphotransferase | ATP + Erythritol ⇌ ADP + D-Erythritol 4-phosphate | cytosol | - | SA64_RS22965 or WP_000136808.1 | -
Fructose-2, 6-Bisphosphate 2-Phosphatase | beta-D-fructofuranose 2,6-bisphosphate(4-) + H2O → D-Fructose 6-phosphate + phosphate | cytosol | 3.1.3.46 | SA64_RS22870 or SA64_RS24495 or SA64_RS10895 | -
L-fucose isomerase | L-fucose ⇌ L-fuculose | cytosol | 5.3.1.25 | SA64_RS08135 or WP_000724126.1 | -
L-fuculokinase | ATP + L-fuculose → ADP + L-Fuculose 1-phosphate + H+ | cytosol | 2.7.1.51 | SA64_RS08130 or WP_000806795.1 | -
Fucokinase | ATP + L-fucose → ADP + L-Fucose 1-phosphate + H+ | cytosol | 2.7.1.52 | WP_000091249.1 or SA64_RS20105 | -
Mannose-1-Phosphate Guanylyltransferase (GDP) | GDP + H+ + D-Mannose 1-phosphate → GDP-alpha-D-mannose(2-) + phosphate | cytosol | 2.7.7.22 | (SA64_RS20640 or SA64_RS20745) or (SA64_RS20745 or SA64_RS20640) | -
GDP-D-Mannose Dehydratase | GDP-alpha-D-mannose(2-) → GDP-4-dehydro-6-deoxy-alpha-D-mannose(2-) + H2O | cytosol | 4.2.1.47 | SA64_RS20620 or WP_000048160.1 | -
GDP-L-Fucose Synthase | GDP-4-dehydro-6-deoxy-alpha-D-mannose(2-) + H+ + NADPH → GDP-L-fucose(2-) + NADP+ | cytosol | 1.1.1.271 | SA64_RS20625 | -
Alpha-galactosidase (EC 3.2.1.22) | H2O + mannotriose (beta-1,4) ⇌ D-Galactose + Melibiose | cytosol | 3.2.1.22 | SA64_RS18285 | -
mannitol:NAD+ 1-oxidoreductase | D-Mannitol + NAD+ ⇌ H+ + D-Mannose + NADH | cytosol | - | WP_000965537.1 | -
Hexokinase (D-Mannose:ATP) | ATP + D-Mannose → ADP + H+ + D-Mannose 6-phosphate | cytosol | 2.7.1.1, 2.7.1.7 | - | -
Phosphomannomutase | D-Mannose 1-phosphate ⇌ D-Mannose 6-phosphate | cytosol | 5.4.2.8 | SA64_RS20750 or SA64_RS20645 or WP_001103634.1 | -
L-rhamnose isomerase | L-Rhamnose ⇌ L-Rhamnulose | cytosol | 5.3.1.14 | (SA64_RS22720 or WP_000211462.1) or (SA64_RS22720 or WP_000211462.1) | -
rhamnulokinase | ATP + L-Rhamnulose → ADP + H+ + L-Rhamnulose 1-phosphate | cytosol | 2.7.1.5 | SA64_RS22715 or WP_000143953.1 | -
D-Sorbitol Dehydrogenase (D-Fructose Producing) | NAD+ + D-glucitol → D-Fructose + H+ + NADH | cytosol | 1.1.1.14, 1.1.1.15 | - | -
salicylaldehyde:NAD+ oxidoreductase | H2O + NAD+ + Salicylaldehyde ⇌ 2 H+ + NADH + Salicylic acid, o-Hydroxybenzoic acid | cytosol | - | WP_000799940.1 or WP_001289141.1 or SA64_RS14645 | -

Genes: SA64_RS25400, WP_001520529.1, WP_000350272.1, WP_000844730.1, SA64_RS15720, WP_000127031.1, WP_000830109.1, SA64_RS22965, WP_000136808.1, SA64_RS07695, SA64_RS22870, SA64_RS24495, SA64_RS10895, SA64_RS08135, WP_000724126.1, SA64_RS08130, WP_000806795.1, SA64_RS08145, SA64_RS15305, WP_000091249.1, SA64_RS20105, SA64_RS20625, SA64_RS20620, WP_000048160.1, WP_001219283.1, SA64_RS27695, SA64_RS22760, SA64_RS13935, WP_031602417.1, SA64_RS20640, SA64_RS20745, WP_001170625.1, SA64_RS23040, SA64_RS12390, SA64_RS18285, WP_000965537.1, SA64_RS20750, SA64_RS20645, WP_001103634.1, SA64_RS22720, WP_000211462.1, SA64_RS22715, WP_000143953.1, WP_001179685.1, SA64_RS22725, SA64_RS08850, WP_000799940.1, WP_001289141.1, SA64_RS14645, WP_000706331.1, SA64_RS08215, SA64_RS11045, WP_000706369.1, SA64_RS15870, WP_000706487.1, WP_001149561.1, SA64_RS14070, SA64_RS21900, WP_000790027.1